Biosynthesis of nucleotide sugars - Aliarcobacter cryaerophilus
KEGG pathway acre01250
Organism: Aliarcobacter cryaerophilus (Prokaryotes > Bacteria > Campylobacterota > Aliarcobacter)
Projected from a reference pathway through KEGG orthologs, so not all of it need apply to this organism.
Class: Pathway map

UDP-MurNAc biosynthesis, Fru-6P => UDP-MurNAc (module M00995, complete in this genome)
(1) D-Fructose 6-phosphate => D-Glucosamine 6-phosphate. L-Glutamine + D-Fructose 6-phosphate <=> L-Glutamate + D-Glucosamine 6-phosphate (R00768, EC 2.6.1.16). Catalysed by glutamine---fructose-6-phosphate transaminase (isomerizing): glmS (ACRYA_1525).
(2) D-Glucosamine 6-phosphate => alpha-D-Glucosamine 1-phosphate. alpha-D-Glucosamine 1-phosphate <=> D-Glucosamine 6-phosphate (R02060, EC 5.4.2.10). Catalysed by phosphoglucosamine mutase: glmM (ACRYA_1905).
(3) alpha-D-Glucosamine 1-phosphate => N-Acetyl-alpha-D-glucosamine 1-phosphate. Acetyl-CoA + alpha-D-Glucosamine 1-phosphate <=> CoA + N-Acetyl-alpha-D-glucosamine 1-phosphate (R05332, EC 2.3.1.157). Catalysed by bifunctional UDP-N-acetylglucosamine pyrophosphorylase / glucosamine-1-phosphate N-acetyltransferase: glmU (ACRYA_0163).
(4) N-Acetyl-alpha-D-glucosamine 1-phosphate => UDP-N-acetyl-alpha-D-glucosamine. UTP + N-Acetyl-alpha-D-glucosamine 1-phosphate <=> Diphosphate + UDP-N-acetyl-alpha-D-glucosamine (R00416, EC 2.7.7.23). Catalysed by bifunctional UDP-N-acetylglucosamine pyrophosphorylase / glucosamine-1-phosphate N-acetyltransferase: glmU.
(5) UDP-N-acetyl-alpha-D-glucosamine => UDP-N-acetyl-3-(1-carboxyvinyl)-D-glucosamine. Phosphoenolpyruvate + UDP-N-acetyl-alpha-D-glucosamine <=> UDP-N-acetyl-3-(1-carboxyvinyl)-D-glucosamine + Orthophosphate (R00660, EC 2.5.1.7). Catalysed by UDP-N-acetylglucosamine 1-carboxyvinyltransferase: murA (ACRYA_0512).
(6) UDP-N-acetyl-3-(1-carboxyvinyl)-D-glucosamine => UDP-N-acetylmuramate. UDP-N-acetylmuramate + NAD+ <=> UDP-N-acetyl-3-(1-carboxyvinyl)-D-glucosamine + NADH + H+ (R03191, EC 1.3.1.98). Catalysed by UDP-N-acetylmuramate dehydrogenase: murB (ACRYA_0116). Alternatively: UDP-N-acetylmuramate + NADP+ <=> UDP-N-acetyl-3-(1-carboxyvinyl)-D-glucosamine + NADPH + H+ (R03192, EC 1.3.1.98). Catalysed by UDP-N-acetylmuramate dehydrogenase: murB.

ADP-LDmanHep biosynthesis, sedoheptulose-7P => ADP-LDmanHep (module M00064, complete in this genome)
(1) Sedoheptulose 7-phosphate <=> D-glycero-beta-D-manno-Heptose 7-phosphate (R05645, EC 5.3.1.28). Catalysed by D-sedoheptulose 7-phosphate isomerase: gmhA (ACRYA_0546).
(2) D-glycero-beta-D-manno-Heptose 7-phosphate => D-glycero-beta-D-manno-Heptose 1,7-bisphosphate. ATP + D-glycero-beta-D-manno-Heptose 7-phosphate <=> ADP + D-glycero-beta-D-manno-Heptose 1,7-bisphosphate (R05646, EC 2.7.1.167). Catalysed by D-beta-D-heptose 7-phosphate kinase / D-beta-D-heptose 1-phosphate adenosyltransferase: waaE (ACRYA_0547).
(3) D-glycero-beta-D-manno-Heptose 1,7-bisphosphate => D-glycero-beta-D-manno-Heptose 1-phosphate. D-glycero-beta-D-manno-Heptose 1,7-bisphosphate + H2O <=> D-glycero-beta-D-manno-Heptose 1-phosphate + Orthophosphate (R05647, EC 3.1.3.82). Catalysed by D-glycero-D-manno-heptose 1,7-bisphosphate phosphatase: gmhB (ACRYA_0549).
(4) D-glycero-beta-D-manno-Heptose 1-phosphate => ADP-D-glycero-beta-D-manno-heptose. ATP + D-glycero-beta-D-manno-Heptose 1-phosphate <=> Diphosphate + ADP-D-glycero-beta-D-manno-heptose (R05644, EC 2.7.7.70). Catalysed by D-beta-D-heptose 7-phosphate kinase / D-beta-D-heptose 1-phosphate adenosyltransferase: waaE.
(5) ADP-D-glycero-beta-D-manno-heptose <=> ADP-L-glycero-beta-D-manno-heptose (R05176, EC 5.1.3.20). Catalysed by ADP-L-glycero-D-manno-heptose 6-epimerase: waaD (ACRYA_0548).

CMP-KDO biosynthesis, ribulose-5P => CMP-KDO (module M00063, complete in this genome)
(1) D-Ribulose 5-phosphate => D-Arabinose 5-phosphate. D-Arabinose 5-phosphate <=> D-Ribulose 5-phosphate (R01530, EC 5.3.1.13). Catalysed by arabinose-5-phosphate isomerase: kpsF (ACRYA_1992).
(2) D-Arabinose 5-phosphate => 3-Deoxy-D-manno-octulosonate 8-phosphate. 3-Deoxy-D-manno-octulosonate 8-phosphate + Orthophosphate <=> Phosphoenolpyruvate + D-Arabinose 5-phosphate + H2O (R03254, EC 2.5.1.55). Catalysed by 2-dehydro-3-deoxyphosphooctonate aldolase (KDO 8-P synthase): kdsA (ACRYA_0510).
(3) 3-Deoxy-D-manno-octulosonate 8-phosphate => 3-Deoxy-D-manno-octulosonate. 3-Deoxy-D-manno-octulosonate 8-phosphate + H2O <=> 3-Deoxy-D-manno-octulosonate + Orthophosphate (R03350, EC 3.1.3.45). Catalysed by 3-deoxy-D-manno-octulosonate 8-phosphate phosphatase (KDO 8-P phosphatase): kdsC (ACRYA_0708).
(4) 3-Deoxy-D-manno-octulosonate => CMP-3-deoxy-D-manno-octulosonate. CTP + 3-Deoxy-D-manno-octulosonate <=> Diphosphate + CMP-3-deoxy-D-manno-octulosonate (R03351, EC 2.7.7.38). Catalysed by 3-deoxy-manno-octulosonate cytidylyltransferase (CMP-KDO synthetase): kdsB (ACRYA_1128).

dTDP-L-Rha biosynthesis, Glc-1P => dTDP-L-Rha (module M00793, complete in this genome)
(1) D-Glucose 1-phosphate => dTDP-glucose. dTTP + D-Glucose 1-phosphate <=> Diphosphate + dTDP-glucose (R02328, EC 2.7.7.24). Catalysed by glucose-1-phosphate thymidylyltransferase: ACRYA_0532, ACRYA_0763.
(2) dTDP-glucose => dTDP-4-oxo-6-deoxy-D-glucose. dTDP-glucose <=> dTDP-4-oxo-6-deoxy-D-glucose + H2O (R06513, EC 4.2.1.46). Catalysed by dTDP-glucose 4,6-dehydratase: ACRYA_0535, ACRYA_0764.
(3) dTDP-4-oxo-6-deoxy-D-glucose <=> dTDP-4-dehydro-beta-L-rhamnose (R06514, EC 5.1.3.13). Catalysed by dTDP-4-dehydrorhamnose 3,5-epimerase: ACRYA_0533.
(4) dTDP-4-dehydro-beta-L-rhamnose => dTDP-L-rhamnose. dTDP-L-rhamnose + NADP+ <=> dTDP-4-dehydro-beta-L-rhamnose + NADPH + H+ (R02777, EC 1.1.1.133). Catalysed by dTDP-4-dehydrorhamnose reductase: ACRYA_0534.

GDP-L-Col biosynthesis, GDP-Man => GDP-L-Col (module M01017, complete in this genome)
(1) GDP-mannose => GDP-4-dehydro-6-deoxy-D-mannose. GDP-mannose <=> GDP-4-dehydro-6-deoxy-D-mannose + H2O (R00888, EC 4.2.1.47). Catalysed by GDPmannose 4,6-dehydratase: ACRYA_0758.
(2) GDP-4-dehydro-6-deoxy-D-mannose => GDP-4-dehydro-3,6-dideoxy-alpha-D-mannose. GDP-4-dehydro-6-deoxy-D-mannose + L-Glutamate <=> GDP-4-dehydro-3,6-dideoxy-alpha-D-mannose + 2-Oxoglutarate + Ammonia (R11409, EC 4.2.1.168). Catalysed by GDP-4-dehydro-6-deoxy-alpha-D-mannose 3-dehydratase: ACRYA_0760.
(3) GDP-4-dehydro-3,6-dideoxy-alpha-D-mannose => GDP-beta-L-colitose. GDP-beta-L-colitose + NAD+ <=> GDP-4-dehydro-3,6-dideoxy-alpha-D-mannose + NADH + H+ (R10420, EC 1.1.1.356). Catalysed by GDP-L-colitose synthase: ACRYA_0759. Alternatively: GDP-beta-L-colitose + NADP+ <=> GDP-4-dehydro-3,6-dideoxy-alpha-D-mannose + NADPH + H+ (R10421, EC 1.1.1.356). Catalysed by GDP-L-colitose synthase: ACRYA_0759.

CMP-Leg5Ac7Ac biosynthesis, UDP-BacNAc4NAc => CMP-Leg5Ac7Ac (module M01011, complete in this genome)
(1) UDP-N,N'-diacetylbacillosamine => 2,4-Diacetamido-2,4,6-trideoxy-D-mannopyranose. UDP-N,N'-diacetylbacillosamine + H2O <=> UDP + 2,4-Diacetamido-2,4,6-trideoxy-D-mannopyranose (R10187, EC 3.2.1.184). Catalysed by GDP/UDP-N,N'-diacetylbacillosamine 2-epimerase (hydrolysing): legG (ACRYA_0151).
(2) 2,4-Diacetamido-2,4,6-trideoxy-D-mannopyranose => N,N'-Diacetyllegionaminate. 2,4-Diacetamido-2,4,6-trideoxy-D-mannopyranose + Phosphoenolpyruvate + H2O <=> N,N'-Diacetyllegionaminate + Orthophosphate (R10304, EC 2.5.1.101). Catalysed by N,N'-diacetyllegionaminate synthase: ACRYA_0150.
(3) N,N'-Diacetyllegionaminate => CMP-N,N'-diacetyllegionaminate. CTP + N,N'-Diacetyllegionaminate <=> CMP-N,N'-diacetyllegionaminate + Diphosphate (R10182, EC 2.7.7.82). Catalysed by CMP-N,N'-diacetyllegionaminic acid synthase: ACRYA_0155.

GDP-D-Rha4N biosynthesis, Fru-6P => GDP-D-Rha4N (module M01006, partly present)
(1) D-Fructose 6-phosphate <=> D-Mannose 6-phosphate. Reaction R00772. No gene is listed for this step.
(2) D-Mannose 6-phosphate <=> D-Mannose 1-phosphate (R01818, EC 5.4.2.8). Catalysed by phosphomannomutase / phosphoglucomutase: ACRYA_0787.
(3) D-Mannose 1-phosphate => GDP-mannose. GTP + D-Mannose 1-phosphate <=> Diphosphate + GDP-mannose (R00885, EC 2.7.7.13). Catalysed by mannose-1-phosphate guanylyltransferase: ACRYA_0756.
(4) GDP-mannose => GDP-4-dehydro-6-deoxy-D-mannose. Reaction R00888 (ACRYA_0758), as in step 1 of module M01017.
(5) GDP-4-dehydro-6-deoxy-D-mannose => GDP-4-amino-4,6-dideoxy-alpha-D-mannose. GDP-4-amino-4,6-dideoxy-alpha-D-mannose + 2-Oxoglutarate <=> GDP-4-dehydro-6-deoxy-D-mannose + L-Glutamate (R10460, EC 2.6.1.102). Catalysed by perosamine synthetase: ACRYA_0148.

CMP-Pse5Ac7Ac biosynthesis, UDP-GlcNAc => CMP-Pse5Ac7Ac (module M01007, partly present)
(1) UDP-N-acetyl-alpha-D-glucosamine => UDP-2-acetamido-2,6-dideoxy-beta-L-arabino-hexos-4-ulose. UDP-N-acetyl-alpha-D-glucosamine <=> UDP-2-acetamido-2,6-dideoxy-beta-L-arabino-hexos-4-ulose + H2O (R09697, EC 4.2.1.115). Catalysed by UDP-N-acetylglucosamine 4,6-dehydratase: pseB (ACRYA_0123).
(2) UDP-2-acetamido-2,6-dideoxy-beta-L-arabino-hexos-4-ulose => UDP-4-amino-4,6-dideoxy-N-acetyl-beta-L-altrosamine. Reaction R09825. No gene is listed for this step.
(3) UDP-4-amino-4,6-dideoxy-N-acetyl-beta-L-altrosamine => UDP-2,4-bis(acetamido)-2,4,6-trideoxy-beta-L-altropyranose. Reaction R09842. No gene is listed for this step.
(4) UDP-2,4-bis(acetamido)-2,4,6-trideoxy-beta-L-altropyranose => 2,4-Bis(acetamido)-2,4,6-trideoxy-beta-L-altropyranose. UDP-2,4-bis(acetamido)-2,4,6-trideoxy-beta-L-altropyranose + H2O <=> 2,4-Bis(acetamido)-2,4,6-trideoxy-beta-L-altropyranose + UDP (R09834, EC 3.6.1.57). Catalysed by UDP-2,4-diacetamido-2,4,6-trideoxy-beta-L-altropyranose hydrolase: pseG (ACRYA_0126).
(5) 2,4-Bis(acetamido)-2,4,6-trideoxy-beta-L-altropyranose => Pseudaminic acid. 2,4-Bis(acetamido)-2,4,6-trideoxy-beta-L-altropyranose + Phosphoenolpyruvate + H2O <=> Pseudaminic acid + Orthophosphate (R09841, EC 2.5.1.97). Catalysed by pseudaminic acid synthase: pseI (ACRYA_0127).
(6) Pseudaminic acid => CMP-pseudaminic acid. Pseudaminic acid + CTP <=> CMP-pseudaminic acid + Diphosphate (R09843, EC 2.7.7.81). Catalysed by pseudaminic acid cytidylyltransferase: pseF (ACRYA_0125).

UDP-Glc biosynthesis, Glc => UDP-Glc (module M00549, partly present)
(1) alpha-D-Glucose => alpha-D-Glucose 6-phosphate. Reaction R01786 or R02189. No gene is listed for this step.
(2) alpha-D-Glucose 6-phosphate => D-Glucose 1-phosphate. D-Glucose 1-phosphate <=> alpha-D-Glucose 6-phosphate (R00959, EC 5.4.2.2). Catalysed by phosphomannomutase / phosphoglucomutase: ACRYA_0787.
(3) D-Glucose 1-phosphate => UDP-glucose. UTP + D-Glucose 1-phosphate <=> Diphosphate + UDP-glucose (R00289, EC 2.7.7.9). Catalysed by UTP--glucose-1-phosphate uridylyltransferase: galU (ACRYA_0786).

GDP-DDmanHep biosynthesis, sedoheptulose-7P => GDP-DDmanHep (module M01028, partly present)
(1) Sedoheptulose 7-phosphate <=> D-glycero-alpha-D-manno-Heptose 7-phosphate (R09769, EC 5.3.1.28). Catalysed by D-sedoheptulose 7-phosphate isomerase: gmhA.
(2) D-glycero-alpha-D-manno-Heptose 7-phosphate => D-glycero-alpha-D-manno-Heptose 1,7-bisphosphate. Reaction R09770. No gene is listed for this step.
(3) D-glycero-alpha-D-manno-Heptose 1,7-bisphosphate => D-glycero-alpha-D-manno-Heptose 1-phosphate. D-glycero-alpha-D-manno-Heptose 1,7-bisphosphate + H2O <=> D-glycero-alpha-D-manno-Heptose 1-phosphate + Orthophosphate (R09771, EC 3.1.3.83). Catalysed by D-glycero-D-manno-heptose 1,7-bisphosphate phosphatase: gmhB.
(4) D-glycero-alpha-D-manno-Heptose 1-phosphate => GDP-D-glycero-alpha-D-manno-heptose. Reaction R09772. No gene is listed for this step.

Further reactions
- CDP-4-dehydro-6-deoxy-D-glucose => CDP-4-dehydro-3,6-dideoxy-D-glucose. CDP-4-dehydro-3,6-dideoxy-D-glucose + NAD+ + H2O <=> CDP-4-dehydro-6-deoxy-D-glucose + NADH + H+ (R03391, EC 1.17.1.1). Catalysed by CDP-4-dehydro-6-deoxyglucose reductase, E1: ACRYA_0760.
- CDP-4-dehydro-6-deoxy-D-glucose => CDP-4-dehydro-3,6-dideoxy-D-glucose. CDP-4-dehydro-3,6-dideoxy-D-glucose + NADP+ + H2O <=> CDP-4-dehydro-6-deoxy-D-glucose + NADPH + H+ (R03392, EC 1.17.1.1). Catalysed by CDP-4-dehydro-6-deoxyglucose reductase, E1: ACRYA_0760.
- UDP-2-acetamido-2-deoxy-alpha-D-ribo-hex-3-uluronate => UDP-2-acetamido-3-amino-2,3-dideoxy-alpha-D-glucuronate. UDP-2-acetamido-2-deoxy-alpha-D-ribo-hex-3-uluronate + L-Glutamate <=> UDP-2-acetamido-3-amino-2,3-dideoxy-alpha-D-glucuronate + 2-Oxoglutarate (R10141, EC 2.6.1.98). Catalysed by UDP-2-acetamido-2-deoxy-ribo-hexuluronate aminotransferase: ACRYA_1272.
- dTDP-4-oxo-6-deoxy-D-glucose => dTDP-4-amino-4,6-dideoxy-D-galactose. dTDP-4-amino-4,6-dideoxy-D-galactose + 2-Oxoglutarate <=> dTDP-4-oxo-6-deoxy-D-glucose + L-Glutamate (R04438, EC 2.6.1.59). Catalysed by dTDP-4-amino-4,6-dideoxygalactose transaminase: ACRYA_0140.
- UDP-glucose => UDP-glucuronate. UDP-glucose + H2O + 2 NAD+ <=> UDP-glucuronate + 2 NADH + 2 H+ (R00286, EC 1.1.1.22). Catalysed by UDPglucose 6-dehydrogenase: ACRYA_0137.
- GDP-4-dehydro-6-deoxy-D-mannose => GDP-L-fucose. GDP-L-fucose + NADP+ <=> GDP-4-dehydro-6-deoxy-D-mannose + NADPH + H+ (R05692, EC 1.1.1.271). Catalysed by GDP-L-fucose synthase: ACRYA_0759.
- UDP-glucose <=> UDP-alpha-D-galactose (R00291, EC 5.1.3.2). Catalysed by UDP-glucose 4-epimerase: ACRYA_0781.
- alpha-D-Glucose 6-phosphate <=> D-Fructose 6-phosphate (R13199, EC 5.3.1.9). Catalysed by glucose-6-phosphate isomerase: pgi (ACRYA_0785).

Modules complete in this genome
- CMP-KDO biosynthesis, ribulose-5P => CMP-KDO (M00063)
- ADP-LDmanHep biosynthesis, sedoheptulose-7P => ADP-LDmanHep (M00064)
- dTDP-L-Rha biosynthesis, Glc-1P => dTDP-L-Rha (M00793)
- UDP-GlcNAc biosynthesis, prokaryotes, Fru-6P => UDP-GlcNAc (M00909)
- UDP-MurNAc biosynthesis, Fru-6P => UDP-MurNAc (M00995)
- GDP-L-Fuc biosynthesis, GDP-Man => GDP-L-Fuc (M01016)
- GDP-L-Col biosynthesis, GDP-Man => GDP-L-Col (M01017)
- CMP-Leg5Ac7Ac biosynthesis, UDP-BacNAc4NAc => CMP-Leg5Ac7Ac (M01011)
